Model Exported from COBRA Toolbox (emilpaulitz/PCM): MetaCyc:adenosine nucleotides degradation I
Organism: an organism or community that the file does not name
3 reactions.

1. AMP aminohydrolase, EC 3.5.4.17, 3.5.4.6
   Adenosine 5-monophosphate + H2O, water + H+, proton + 0.446751 prot_standard → Inosine 5-Monophosphate + Ammonia  (chloroplast)
   Note: Evidence and GPR from Uniprot or BRENDA

2. IMP:NAD+ oxidoreductase, EC 1.1.1.205
   H2O, water + H+, proton + Inosine 5-Monophosphate + NAD+ + 0.446751 prot_standard → NADH + Xanthosine 5'-phosphate  (chloroplast)
   Note: Evidence and GPR from Uniprot or BRENDA

3. IMP:NAD+ oxidoreductase (reversible), EC 1.1.1.205
   NADH + Xanthosine 5'-phosphate + 0.446751 prot_standard → H2O, water + H+, proton + Inosine 5-Monophosphate + NAD+  (chloroplast)
   Note: Evidence and GPR from Uniprot or BRENDA